Transport reactions in an organism that the file does not name (part 19 of 34)
Subsystem of ecMouseGEM (ecModels, model), a genome-scale metabolic model of an organism that the file does not name. It holds 8332 reactions and 580 genes.

- 3-Hydoxy-Suberic Acid [peroxisome] → 3-Hydoxy-Suberic Acid [cytosol]. Transport of 3-Hydoxy-Suberic Acid, Peroxisomal, no gene assigned.
- 3-Hydoxy-Suberic Acid [cytosol] → 3-Hydoxy-Suberic Acid [extracellular]. Transport of 3-Hydoxy-Suberic Acid, Extracellular, no gene assigned.
- 5-Hydroxyhexanoic Acid [cytosol] → 5-Hydroxyhexanoic Acid [extracellular]. Transport of 5-Hydroxy-Hexanoate, Extracellular (EC 2.6.1.2), no gene assigned.
- 7-Hydroxy-Octanoate [cytosol] → 7-Hydroxy-Octanoate [extracellular]. Transport of 7-Hydroxy-Octanoate, Extracellular, no gene assigned.
- Ethylmalonic Acid [cytosol] → Ethylmalonic Acid [extracellular]. Transport of Ethylmalonic Acid, no gene assigned.
- Hexanoyl-Glycine [cytosol] → Hexanoyl-Glycine [extracellular]. Transport of Hexanoyl-Glycine, no gene assigned.
- Methyl-Succinate [cytosol] → Methyl-Succinate [extracellular]. Transport of Methyl-Succinate, no gene assigned.
- Suberyl-Glycine [cytosol] → Suberyl-Glycine [extracellular]. Transport of Suberyl-Glycine, no gene assigned.
- 4-Hydroxy-Butyrate [mitochondria] → 4-Hydroxy-Butyrate [cytosol]. Transport of 4-Hydroxy-Butyrate, Mitochondrial, no gene assigned.
- 4-Hydroxy-Butyrate [cytosol] → 4-Hydroxy-Butyrate [extracellular]. Transport of 4-Hydroxy-Butyrate, Extracellular, no gene assigned.
- 7Z,10Z-Hexadecadienoic Acid [mitochondria] + H+ [inner mitochondria] → H+ [mitochondria] + 7Z,10Z-Hexadecadienoic Acid [cytosol]. Transport of 7Z, 10Z-Hexadecadienoic Acid into Cytosol, encoded by Ucp1.
- ATP [cytosol] + H2O [cytosol] + 7Z,10Z-Hexadecadienoic Acid [cytosol] → ADP [cytosol] + H+ [cytosol] + Pi [cytosol] + 7Z,10Z-Hexadecadienoic Acid [extracellular]. Transport of 7Z, 10Z-Hexadecadienoic Acid into Extracellular Space, no gene assigned.
- (Z,Z,Z)-7,10,13-Hexadecatrienoic Acid [mitochondria] + H+ [inner mitochondria] → H+ [mitochondria] + (Z,Z,Z)-7,10,13-Hexadecatrienoic Acid [cytosol]. Transport of 7, 10, 13-Hexadecatrienoic Acid into Cytosol, encoded by Ucp1.
- ATP [cytosol] + H2O [cytosol] + (Z,Z,Z)-7,10,13-Hexadecatrienoic Acid [cytosol] → ADP [cytosol] + H+ [cytosol] + Pi [cytosol] + (Z,Z,Z)-7,10,13-Hexadecatrienoic Acid [extracellular]. Transport of 7, 10, 13-Hexadecatrienoic Acid into Extracellular Space, no gene assigned.
- Trans-Delta-2-Heptadecanoic Acid [mitochondria] + H+ [inner mitochondria] → H+ [mitochondria] + Trans-Delta-2-Heptadecanoic Acid [cytosol]. Transport of Trans-Delta-2-Heptadecanoic Acid, Mitochondrial, encoded by Ucp1.
- ATP [cytosol] + H2O [cytosol] + Trans-Delta-2-Heptadecanoic Acid [cytosol] → ADP [cytosol] + H+ [cytosol] + Pi [cytosol] + Trans-Delta-2-Heptadecanoic Acid [extracellular]. Transport of Trans-Delta-2-Heptadecanoic Acid, Extracellular, no gene assigned.
- ATP [cytosol] + H2O [cytosol] + Trans,Cis,Cis-2,11,14-Eicosatrienoic Acid [cytosol] → ADP [cytosol] + H+ [cytosol] + Pi [cytosol] + Trans,Cis,Cis-2,11,14-Eicosatrienoic Acid [extracellular]. Transport of Trans, Cis, Cis-2, 11, 14-Eicosatrienoic Acid, no gene assigned.
- 5,8,11,14,17-Eicosapentenoic Acid [mitochondria] + H+ [inner mitochondria] → H+ [mitochondria] + 5,8,11,14,17-Eicosapentenoic Acid [cytosol]. Transport of 5, 8, 11, 14, 17-Eicosapentenoic Acid, Mitochondrial, encoded by Ucp1.
- ATP [cytosol] + H2O [cytosol] + 5,8,11,14,17-Eicosapentenoic Acid [cytosol] → ADP [cytosol] + H+ [cytosol] + Pi [cytosol] + 5,8,11,14,17-Eicosapentenoic Acid [extracellular]. Transport of 5, 8, 11, 14, 17-Eicosapentenoic Acid, Extracellular Space, no gene assigned.
- isobutyrylglycine [mitochondria] → isobutyrylglycine [cytosol]. Transport of Isobutyrylglycine into Cytosol, no gene assigned.
- isobutyrylglycine [cytosol] → isobutyrylglycine [extracellular]. Transport of Isobutyrylglycine into Extracellular Space (EC 3.1.2.2), no gene assigned.
- 15(R)-HEPE [endoplasmic reticulum] + ATP [endoplasmic reticulum] + H2O [endoplasmic reticulum] → 15(R)-HEPE [cytosol] + ADP [endoplasmic reticulum] + H+ [endoplasmic reticulum] + Pi [endoplasmic reticulum]. Transport of 15(R)-HEPE, Endoplasmatic Reticulum, Active Transport, no gene assigned.
- 15(R)-HEPE [cytosol] + ATP [cytosol] + H2O [cytosol] → ADP [cytosol] + H+ [cytosol] + Pi [cytosol] + 15(R)-HEPE [extracellular]. Transport of 15(R)-HEPE, Extracellular Space, Active Transport (EC 3.1.2.2), no gene assigned.
- 12-hydroxy-arachidonate [endoplasmic reticulum] + ATP [endoplasmic reticulum] + H2O [endoplasmic reticulum] → ADP [endoplasmic reticulum] + H+ [endoplasmic reticulum] + Pi [endoplasmic reticulum] + 12-hydroxy-arachidonate [cytosol]. Transport of 12 Hydroxy Arachidonic Acid, Endoplasmatic Reticulum, Active Transport, no gene assigned.
- ATP [cytosol] + H2O [cytosol] + 12-hydroxy-arachidonate [cytosol] → ADP [cytosol] + H+ [cytosol] + Pi [cytosol] + 12-hydroxy-arachidonate [extracellular]. Transport of 12 Hydroxy Arachidonic Acid, Extracellular Space, Active Transport, no gene assigned.
- 18-hydroxy-arachidonate [endoplasmic reticulum] + ATP [endoplasmic reticulum] + H2O [endoplasmic reticulum] → ADP [endoplasmic reticulum] + H+ [endoplasmic reticulum] + Pi [endoplasmic reticulum] + 18-hydroxy-arachidonate [cytosol]. Transport of 18 Hydroxy Arachidonic Acid, Endoplasmatic Reticulum, Active Transport, no gene assigned.
- ATP [cytosol] + H2O [cytosol] + 18-hydroxy-arachidonate [cytosol] → ADP [cytosol] + H+ [cytosol] + Pi [cytosol] + 18-hydroxy-arachidonate [extracellular]. Transport of 18 Hydroxy Arachidonic Acid, Extracellular Space, Active Transport, no gene assigned.
- squalene [endoplasmic reticulum] → squalene [cytosol]. Transport of Squalene, Endoplasmatic Reticulum, within Chylomicron, no gene assigned.
- squalene [cytosol] → squalene [extracellular]. Transport of Squalene, Extracellular Space, within Chylomicron, no gene assigned.
- 16alpha-hydroxydehydroepiandrosterone [endoplasmic reticulum] + ATP [cytosol] + H2O [cytosol] → ADP [cytosol] + H+ [cytosol] + Pi [cytosol] + 16alpha-hydroxydehydroepiandrosterone [cytosol]. Transport of 16Alpha-Hydroxydehydroepiandrosterone, Endoplasmatic Reticulum, no gene assigned.
- ATP [cytosol] + H2O [cytosol] + 16alpha-hydroxydehydroepiandrosterone [cytosol] + 5.2214e-06 prot_P21447 [cytosol] → ADP [cytosol] + H+ [cytosol] + Pi [cytosol] + 16alpha-hydroxydehydroepiandrosterone [extracellular]. Transport of 16Alpha-Hydroxydehydroepiandrosterone, Extracellular (No1), encoded by Abcb1a.
- 5alpha-androstane-3,17-dione [endoplasmic reticulum] + ATP [cytosol] + H2O [cytosol] → 5alpha-androstane-3,17-dione [cytosol] + ADP [cytosol] + H+ [cytosol] + Pi [cytosol]. Transport of 5Alpha-Androstane-3, 17-Dione, Endoplasmatic Reticulum, no gene assigned.
- 5alpha-androstane-3,17-dione [cytosol] + ATP [cytosol] + H2O [cytosol] + 5.2214e-06 prot_P21447 [cytosol] → ADP [cytosol] + H+ [cytosol] + Pi [cytosol] + 5alpha-androstane-3,17-dione [extracellular]. Transport of 5Alpha-Androstane-3, 17-Dione, Extracellular (No1), encoded by Abcb1a.
- 2-hydroxyestrone [cytosol] + ATP [cytosol] + H2O [cytosol] → ADP [cytosol] + H+ [cytosol] + Pi [cytosol] + 2-hydroxyestrone [extracellular]. Transport of 2-Hydroxyestrone, Extracellular, no gene assigned.
- cholesterol-ester-palm [endoplasmic reticulum] → cholesterol-ester-palm [cytosol]. Transport of Cholesterol-Ester-Palm, Endoplasmatic Reticulum, within Lipoproteins, no gene assigned.
- cholesterol-ester-palm [cytosol] → cholesterol-ester-palm [extracellular]. Transport of Cholesterol-Ester-Palm, Extracellular Space, within Lipoproteins, no gene assigned.
- 24-hydroxycholesterol [endoplasmic reticulum] → 24-hydroxycholesterol [cytosol]. Transport of (24S)-24-Hydroxycholesterol, Endoplasmatic Reticulum, within Lipoproteins, no gene assigned.
- 24-hydroxycholesterol [cytosol] → 24-hydroxycholesterol [extracellular]. Transport of (24S)-24-Hydroxycholesterol, Extracellular Space, within Lipoproteins, no gene assigned.
- 25-hydroxycholesterol [endoplasmic reticulum] → 25-hydroxycholesterol [cytosol]. Transport of 25-Hydroxycholesterol, Endoplasmatic Reticulum, within Lipoproteins, no gene assigned.
- 25-hydroxycholesterol [cytosol] → 25-hydroxycholesterol [extracellular]. Transport of 25-Hydroxycholesterol, Extracellular Space, within Lipoproteins, no gene assigned.
- desmosterol [endoplasmic reticulum] → desmosterol [cytosol]. Transport of Desmosterol, Endoplasmatic Reticulum, within Lipoproteins, no gene assigned.
- desmosterol [cytosol] → desmosterol [extracellular]. Transport of Desmosterol, Extracellular Space, within Lipoproteins, no gene assigned.
- ATP [cytosol] + gamma-glutamyl-cysteine [cytosol] + H2O [cytosol] → ADP [cytosol] + H+ [cytosol] + Pi [cytosol] + gamma-glutamyl-cysteine [extracellular]. Transport (ATP-Dependent) into Extracellular Space, no gene assigned.
- melatonin [cytosol] → melatonin [extracellular]. Melatonin Diffusion, Cytosol, no gene assigned.
- 6-hydroxymelatonin [cytosol] → 6-hydroxymelatonin [extracellular]. 6-Hydroxymelatonin Diffusion, Cytosol, no gene assigned.
- 12,13-hydroxyoctadec-9(z)-enoate [cytosol] + ATP [cytosol] + H2O [cytosol] → ADP [cytosol] + H+ [cytosol] + Pi [cytosol] + 12,13-hydroxyoctadec-9(z)-enoate [extracellular]. Transport (ATP-Dependent) into Extracellular Space, no gene assigned.
- 9,10-hydroxyoctadec-12(Z)-enoate [cytosol] + ATP [cytosol] + H2O [cytosol] → ADP [cytosol] + H+ [cytosol] + Pi [cytosol] + 9,10-hydroxyoctadec-12(Z)-enoate [extracellular]. Transport (ATP-Dependent) into Extracellular Space, no gene assigned.
- lanosterol [endoplasmic reticulum] → lanosterol [cytosol]. Transport of Lanosterol, Endoplasmic Reticulum, no gene assigned.
- lanosterol [cytosol] → lanosterol [extracellular]. Transport of Lanosterol, no gene assigned.
- Dopamine 4-O-Sulphate [cytosol] → Dopamine 4-O-Sulphate [extracellular]. Dopamine 4-0-Sulfate Transport (Diffusion), no gene assigned.
- ATP [cytosol] + H2O [cytosol] + 4-S-Glutathionyl-5,6-Dihydroxyindoline [cytosol] → ADP [cytosol] + H+ [cytosol] + Pi [cytosol] + 4-S-Glutathionyl-5,6-Dihydroxyindoline [extracellular]. Transport of 4-S-Glutathionyl-5, 6-Dihydroxyindoline, no gene assigned.
- GA1 [extracellular] → GA1 [lysosome]. Ganglioside Ga1 (Asialo Gm1) Endocytosis, no gene assigned.
- GM1alpha [extracellular] → GM1alpha [lysosome]. Ganglioside Gm1A Endocytosis, no gene assigned.
- GM2alpha [extracellular] → GM2alpha [lysosome]. Ganglioside Gm2A Endocytosis, no gene assigned.
- Galactosyl Glucosyl Ceramide [extracellular] → Galactosyl Glucosyl Ceramide [Golgi apparatus]. Lactosylceramide Endocytosis, no gene assigned.
- Galactosyl Glucosyl Ceramide [Golgi apparatus] → Galactosyl Glucosyl Ceramide [cytosol]. Transport of Galactosyl Glucosyl Ceramide (reversible) (EC 3.2.1.23), no gene assigned.
- Galactosyl Glucosyl Ceramide [cytosol] → Galactosyl Glucosyl Ceramide [Golgi apparatus]. Transport of Galactosyl Glucosyl Ceramide (EC 3.2.1.23), no gene assigned.
- Galactosyl Glucosyl Ceramide [cytosol] → Galactosyl Glucosyl Ceramide [lysosome]. Transport of Galactosyl Glucosyl Ceramide (EC 3.2.1.23), no gene assigned.
- Galactosyl Glucosyl Ceramide [lysosome] → Galactosyl Glucosyl Ceramide [cytosol]. Transport of Galactosyl Glucosyl Ceramide (reversible) (EC 3.2.1.23), no gene assigned.
- Galactosyl Glucosyl Ceramide [extracellular] → Galactosyl Glucosyl Ceramide [lysosome]. Lactosylceramide Endocytosis, no gene assigned.
- GD3 [extracellular] → GD3 [Golgi apparatus]. Ganglioside Gd3 Endocytosis, no gene assigned.
- GD3 [extracellular] → GD3 [lysosome]. Ganglioside Gd3 Endocytosis, no gene assigned.
- GD3 [lysosome] → GD3 [cytosol]. Transport of Gd3, Lysosomal, no gene assigned.
- GD3 [cytosol] → GD3 [mitochondria]. Transport of Gd3, Mitochondrial, no gene assigned.
- Ganglioside Gm1 [extracellular] → Ganglioside Gm1 [Golgi apparatus]. Ganglioside Gm1 Endocytosis, no gene assigned.
- Ganglioside Gm1 [extracellular] → Ganglioside Gm1 [lysosome]. Ganglioside Gm1 Endocytosis, no gene assigned.
- GM2 [extracellular] → GM2 [Golgi apparatus]. Ganglioside Gm2 Endocytosis, no gene assigned.
- GM2 [extracellular] → GM2 [lysosome]. Ganglioside Gm2 Endocytosis, no gene assigned.
- NH4+ [cytosol] → NH4+ [endoplasmic reticulum]. Ammonia Er Transport, Diffusion, no gene assigned.
- Phytoceramide [cytosol] → Phytoceramide [Golgi apparatus]. Phytoceramide Transport, Golgi Apparatus, no gene assigned.
- Phytoceramide [cytosol] → Phytoceramide [endoplasmic reticulum]. Phytoceramide Transport, Endoplasmatic Reticulum, no gene assigned.
- dihydroceramide pool [cytosol] → dihydroceramide pool [Golgi apparatus]. Dihydroceramide Transport, Golgi Apparatus, no gene assigned.
- dihydroceramide pool [cytosol] → dihydroceramide pool [endoplasmic reticulum]. Dihydroceramide Transport, Endoplasmatic Reticulum, no gene assigned.
- phytosphingosine [Golgi apparatus] → phytosphingosine [cytosol]. Phytosphingosine Transport, from Golgi to Cytosol (Flippase?), no gene assigned.
- phytosphingosine [endoplasmic reticulum] → phytosphingosine [cytosol]. Phytosphingosine Transport, from Er to Cytosol (Flippase?), no gene assigned.
- GD1a [Golgi apparatus] → GD1a [cytosol]. Transport of Gd1A, no gene assigned.
- GD1a [cytosol] → GD1a [nucleus]. Transport of Gd1A, no gene assigned.
- ADP [Golgi apparatus] + ATP [cytosol] → ADP [cytosol] + ATP [Golgi apparatus]. ADP/ATP Transporter, Golgi, no gene assigned.
- PAP [lysosome] → PAP [cytosol]. Adenosine 3', 5'-Bisphosphate Lysosome Transport, no gene assigned.
- H+ [inner mitochondria] + Pi [inner mitochondria] → H+ [mitochondria] + Pi [mitochondria]. PIt2mi, encoded by Slc25a3.
- H+ [inner mitochondria] → H+ [mitochondria]. Htmi, encoded by Slc25a14 or Slc25a27 or Ucp1 or Ucp2 or Ucp3.
- biomass [cytosol] → biomass [extracellular]. MA-R10023, no gene assigned.
- fatty acid-chylomicron pool [cytosol] → fatty acid-chylomicron pool [extracellular]. fatty acid-chylomicron pool transport(Cytosol to Extracellular), no gene assigned.
- fatty acid-VLDL pool [cytosol] → fatty acid-VLDL pool [extracellular]. fatty acid-VLDL pool transport(Cytosol to Extracellular), no gene assigned.
- N-formyl-L-glutamate [cytosol] → N-formyl-L-glutamate [extracellular]. N-formyl-L-glutamate transport (Cytosol to Extracellular), no gene assigned.
- NH3 [extracellular] → NH3 [cytosol]. (reversible), encoded by Rhag.
- H2O [extracellular] → H2O [cytosol]. (reversible), encoded by Aqp1 or Aqp2 or Aqp3 or Aqp4 or Aqp5 or Aqp6 or Aqp7 or Aqp8 or Slc5a1.
- O2 [extracellular] → O2 [cytosol]. (reversible), no gene assigned.
- CO2 [extracellular] → CO2 [cytosol]. (reversible), no gene assigned.
- NH4+ [extracellular] → NH4+ [cytosol]. (reversible), encoded by Rhag.
- ATP [extracellular] → ATP [cytosol]. (reversible), no gene assigned.
- H2O2 [extracellular] → H2O2 [cytosol]. (reversible), no gene assigned.
- H2O2 [mitochondria] → H2O2 [cytosol]. (reversible), no gene assigned.
- NH3 [mitochondria] → NH3 [cytosol]. (reversible), no gene assigned.
- H2O [mitochondria] → H2O [cytosol]. (reversible), encoded by Aqp8.
- O2 [mitochondria] → O2 [cytosol]. (reversible), no gene assigned.
- CoA [mitochondria] → CoA [cytosol]. (reversible), encoded by Slc25a16 or Slc25a42.
- CO2 [mitochondria] → CO2 [cytosol]. (reversible), no gene assigned.
- NH4+ [mitochondria] → NH4+ [cytosol]. (reversible), encoded by Rhag or Rhbg or Rhcg.
- ADP [mitochondria] + ATP [cytosol] → ADP [cytosol] + ATP [mitochondria]. (reversible), encoded by Slc25a4 or Slc25a5.
- FAD [cytosol] + FADH2 [mitochondria] → FAD [mitochondria] + FADH2 [cytosol]. (reversible), no gene assigned.
- SAH [mitochondria] + SAM [cytosol] → SAH [cytosol] + SAM [mitochondria]. (reversible), encoded by Slc25a26.
- H2O2 [peroxisome] → H2O2 [cytosol]. (reversible), no gene assigned.
- H2O [peroxisome] → H2O [cytosol]. (reversible), no gene assigned.
- O2 [peroxisome] → O2 [cytosol]. (reversible), no gene assigned.
- CoA [peroxisome] → CoA [cytosol]. (reversible), no gene assigned.
- CO2 [peroxisome] → CO2 [cytosol]. (reversible), no gene assigned.
- H+ [peroxisome] + Pi [peroxisome] → H+ [cytosol] + Pi [cytosol]. (reversible), no gene assigned.
- PPi [peroxisome] → PPi [cytosol]. (reversible), no gene assigned.
- Na+ [peroxisome] → Na+ [cytosol]. (reversible), no gene assigned.
- ADP [peroxisome] → ADP [cytosol]. (reversible), no gene assigned.
- AMP [peroxisome] → AMP [cytosol]. (reversible), no gene assigned.
- ATP [peroxisome] → ATP [cytosol]. (reversible), no gene assigned.
- FADH2 [peroxisome] → FADH2 [cytosol]. (reversible), no gene assigned.
- FAD [peroxisome] → FAD [cytosol]. (reversible), no gene assigned.
- NH3 [peroxisome] → NH3 [cytosol]. (reversible), no gene assigned.
- H+ [nucleus] → H+ [cytosol]. (reversible), no gene assigned.
- NH3 [nucleus] → NH3 [cytosol]. (reversible), no gene assigned.
- H2O [nucleus] → H2O [cytosol]. (reversible), no gene assigned.
- O2 [nucleus] → O2 [cytosol]. (reversible), no gene assigned.
- CoA [nucleus] → CoA [cytosol]. (reversible), no gene assigned.
- PPi [nucleus] → PPi [cytosol]. (reversible), no gene assigned.
- AMP [nucleus] → AMP [cytosol]. (reversible), no gene assigned.
- H2O2 [nucleus] → H2O2 [cytosol]. (reversible), no gene assigned.
- Pi [nucleus] → Pi [cytosol]. (reversible), no gene assigned.
- SAM [nucleus] → SAM [cytosol]. (reversible), no gene assigned.
- SAH [nucleus] → SAH [cytosol]. (reversible), no gene assigned.
- NAD+ [nucleus] → NAD+ [cytosol]. (reversible), no gene assigned.
- ATP [nucleus] → ATP [cytosol]. (reversible), no gene assigned.
- GTP [nucleus] → GTP [cytosol]. (reversible), no gene assigned.
- O2 [lysosome] → O2 [cytosol]. (reversible), no gene assigned.
- AMP [lysosome] → AMP [cytosol]. (reversible), no gene assigned.
- CMP [lysosome] → CMP [cytosol]. (reversible), no gene assigned.
- CoA [lysosome] → CoA [cytosol]. (reversible), no gene assigned.
- H2O2 [lysosome] → H2O2 [cytosol]. (reversible), no gene assigned.
- UDP [lysosome] → UDP [cytosol]. (reversible), no gene assigned.
- CMP [Golgi apparatus] → CMP [cytosol]. (reversible), no gene assigned.
- CoA [Golgi apparatus] → CoA [cytosol]. (reversible), no gene assigned.
- H2O [Golgi apparatus] → H2O [cytosol]. (reversible), no gene assigned.
- O2 [Golgi apparatus] → O2 [cytosol]. (reversible), no gene assigned.
- ATP [Golgi apparatus] → ATP [cytosol]. (reversible), encoded by Arcn1 or Copa or Copb1 or Copb2 or Cope or Copg1 or Copg2.
- H+ [Golgi apparatus] + K+ [cytosol] → H+ [cytosol] + K+ [Golgi apparatus]. (reversible), encoded by Slc9a7 or Slc9a8.
- H+ [Golgi apparatus] + Na+ [cytosol] → H+ [cytosol] + Na+ [Golgi apparatus]. (reversible), encoded by Slc9a7 or Slc9a8.
- GDP [Golgi apparatus] + H+ [Golgi apparatus] → GDP [cytosol] + H+ [cytosol]. (reversible), encoded by Kpna6 or Xpo6 or Xpo7.
- H+ [Golgi apparatus] → H+ [cytosol]. (reversible), no gene assigned.
- CO2 [Golgi apparatus] → CO2 [cytosol]. (reversible), no gene assigned.
- AMP [cytosol] → AMP [Golgi apparatus]. (reversible), no gene assigned.
- AMP [endoplasmic reticulum] + ATP [cytosol] → AMP [cytosol] + ATP [endoplasmic reticulum]. (reversible), no gene assigned.
- H2O [endoplasmic reticulum] → H2O [cytosol]. (reversible), no gene assigned.
- O2 [endoplasmic reticulum] → O2 [cytosol]. (reversible), no gene assigned.
- CoA [endoplasmic reticulum] → CoA [cytosol]. (reversible), no gene assigned.
- CO2 [endoplasmic reticulum] → CO2 [cytosol]. (reversible), no gene assigned.
- CMP [endoplasmic reticulum] → CMP [cytosol]. (reversible), no gene assigned.
- H+ [endoplasmic reticulum] + Pi [endoplasmic reticulum] → H+ [cytosol] + Pi [cytosol]. (reversible), encoded by Slc17a3 or Slc17a7.
- PPi [endoplasmic reticulum] → PPi [cytosol]. (reversible), no gene assigned.
- Na+ [endoplasmic reticulum] + Pi [endoplasmic reticulum] → Na+ [cytosol] + Pi [cytosol]. (reversible), no gene assigned.
- Pi [cytosol] + PPi [endoplasmic reticulum] → Pi [endoplasmic reticulum] + PPi [cytosol]. (reversible), no gene assigned.
- SAM [endoplasmic reticulum] → SAM [cytosol]. (reversible), no gene assigned.
- SAH [endoplasmic reticulum] → SAH [cytosol]. (reversible), no gene assigned.
- AMP [endoplasmic reticulum] → AMP [cytosol]. (reversible), no gene assigned.
- CO2 [cytosol] → CO2 [nucleus]. CO2 Nuclear Transport via Diffusion (reversible), no gene assigned.
- GDP [Golgi apparatus] → GDP [cytosol]. Transport of Guanosine-5'-Diphosphate (reversible) (EC 2.1.2.10), no gene assigned.
- H+ [endoplasmic reticulum] → H+ [cytosol]. H Transporter, Endoplasmic Reticulum (reversible), no gene assigned.
- H+ [peroxisome] → H+ [cytosol]. H Transporter, Peroxisome (reversible), no gene assigned.
- Na+ [cytosol] → Na+ [extracellular]. Sodium Transport (Uniport) (reversible), encoded by Slc5a1 or Slc5a3 or Slc5a5.
- Na+ [extracellular] + NH4+ [cytosol] → Na+ [cytosol] + NH4+ [extracellular]. Sodium/Ammonium Proton Antiporter (reversible), encoded by Slc9a1 or Slc9a2 or Slc9a3.
- H+ [cytosol] + NH4+ [extracellular] → H+ [extracellular] + NH4+ [cytosol]. Transport of Ammonium ion via Proton Antiport (reversible) (EC 2.7.4.6), encoded by Rhag or Rhbg.
- NH4+ [nucleus] → NH4+ [cytosol]. Transport of Ammonium ion, Nuclear (reversible), no gene assigned.
- NH4+ [peroxisome] → NH4+ [cytosol]. Transport of Ammonium ion, Peroxisomal (reversible) (EC 2.7.4.6), no gene assigned.
- Pi [cytosol] → Pi [endoplasmic reticulum]. Phosphate Transport, Endoplasmic Reticulum (reversible), encoded by Slc37a4.
- Pi [peroxisome] → Pi [cytosol]. Phosphate Transporter, Peroxisome (reversible) (EC 2.4.1.198), no gene assigned.
- 1.5 Na+ [cytosol] + Pi [cytosol] → 1.5 Na+ [extracellular] + Pi [extracellular]. Phosphate Transport In/Out via Na+ Symporter (reversible), encoded by Slc20a1 or Slc20a2.
- SAH [cytosol] → SAH [mitochondria]. Diffusion of S-Adenosyl-L-Homocysteine (reversible), no gene assigned.
- ubiquinone [cytosol] → ubiquinone [extracellular]. Transport of Q10 (reversible), no gene assigned.
- H+ [extracellular] + K+ [cytosol] → H+ [cytosol] + K+ [extracellular]. K Transport (reversible), no gene assigned.
- NAD+ [mitochondria] → NAD+ [cytosol]. Transport of NAD into Mitochondria (reversible), no gene assigned.
- PPi [mitochondria] → PPi [cytosol]. Diphopshate Transporter, Mitochondrial (reversible), no gene assigned.
- ubiquinol [extracellular] → ubiquinol [cytosol]. Transport of Ubiquinol into Lymph (reversible), no gene assigned.
- ubiquinol [cytosol] → ubiquinol [mitochondria]. Transport of Ubiquinol into Cytosol (reversible), no gene assigned.
- ubiquinone [mitochondria] → ubiquinone [cytosol]. Transport of Ubiquinone into Mitochondria (reversible), no gene assigned.
- SAH [cytosol] → SAH [extracellular]. Transport of S-Adenosyl-L-Homocysteine (reversible), no gene assigned.
- SAM [extracellular] → SAM [cytosol]. Transport of S-Adenosyl-L-Methionine, Paracellular Transport (reversible) (EC 3.1.1.4), no gene assigned.
- H+ [cytosol] → H+ [extracellular]. Proton Diffusion (reversible), no gene assigned.
- NH4+ [endoplasmic reticulum] → NH4+ [cytosol]. Ammonia Er Transport, Diffusion (reversible), no gene assigned.
- cholate → pmet_MA-R01665 in the peroxisome. (arm), encoded by Slc27a2 or Slc27a5.
- 4.6296e-05 prot_O35488 [cytosol] + pmet_MA-R01665 [peroxisome] → cholate [cytosol]. (No1), encoded by Slc27a2.
- 4.6296e-05 prot_Q4LDG0 [cytosol] + pmet_MA-R01665 [peroxisome] → cholate [cytosol]. (No2), encoded by Slc27a5.
- cholate → pmet_MA-R01666 in the mitochondria. (arm), encoded by Slc27a2 or Slc27a5.
- 4.6296e-05 prot_O35488 [cytosol] + pmet_MA-R01666 [mitochondria] → cholate [cytosol]. (No1), encoded by Slc27a2.
- 4.6296e-05 prot_Q4LDG0 [cytosol] + pmet_MA-R01666 [mitochondria] → cholate [cytosol]. (No2), encoded by Slc27a5.
- NADH [mitochondria] + NADP+ [mitochondria] + H+ [inner mitochondria] + 6.7751e-06 prot_Q61941 [cytosol] → H+ [mitochondria] + NAD+ [mitochondria] + NADPH [mitochondria]. (No1), encoded by Nnt.
- ATP [cytosol] + bile-PC pool [cytosol] + H2O [cytosol] + 5.2214e-06 prot_P21440 [cytosol] → ADP [cytosol] + bile-PC pool [extracellular] + H+ [cytosol] + Pi [cytosol]. (No1), encoded by Abcb4.
- ATP [cytosol] + H2O [cytosol] + K+ [extracellular] + Na+ [cytosol] → pmet_MA-R05295 [cytosol]. (arm), encoded by (Atp1a1 and Atp1b1 and Fxyd2) or (Atp1a1 and Atp1b2 and Fxyd2) or (Atp1a2 and Atp1b1 and Fxyd2) or (Atp1a1 and Atp1b3 and Fxyd2) or (Atp1a2 and Atp1b2 and Fxyd2) or (Atp1a3 and Atp1b1 and Fxyd2) or (Atp1a1 and Atp1b4 and Fxyd2) or (Atp1a2 and Atp1b3 and Fxyd2) or (Atp1a3 and Atp1b2 and Fxyd2) or (Atp1a4 and Atp1b1 and Fxyd2) or (Atp1a2 and Atp1b4 and Fxyd2) or (Atp1a3 and Atp1b3 and Fxyd2) or (Atp1a4 and Atp1b2 and Fxyd2) or (Atp1a3 and Atp1b4 and Fxyd2) or (Atp1a4 and Atp1b3 and Fxyd2) or (Atp1a4 and Atp1b4 and Fxyd2).
- pmet_MA-R05295 [cytosol] + 5.2214e-06 prot_P14094 [cytosol] + 5.2214e-06 prot_Q04646 [cytosol] + 5.2214e-06 prot_Q8VDN2 [cytosol] → ADP [cytosol] + H+ [cytosol] + K+ [cytosol] + Na+ [extracellular] + Pi [cytosol]. (No1), encoded by Atp1a1 and Atp1b1 and Fxyd2.
- pmet_MA-R05295 [cytosol] + 5.2214e-06 prot_Q04646 [cytosol] + 5.2214e-06 prot_Q8VDN2 [cytosol] + 5.2214e-06 prot_P14231 [cytosol] → ADP [cytosol] + H+ [cytosol] + K+ [cytosol] + Na+ [extracellular] + Pi [cytosol]. (No2), encoded by Atp1a1 and Atp1b2 and Fxyd2.
- pmet_MA-R05295 [cytosol] + 5.2214e-06 prot_P14094 [cytosol] + 5.2214e-06 prot_Q04646 [cytosol] + 5.2214e-06 prot_Q6PIE5 [cytosol] → ADP [cytosol] + H+ [cytosol] + K+ [cytosol] + Na+ [extracellular] + Pi [cytosol]. (No3), encoded by Atp1a2 and Atp1b1 and Fxyd2.
- pmet_MA-R05295 [cytosol] + 5.2214e-06 prot_Q04646 [cytosol] + 5.2214e-06 prot_Q8VDN2 [cytosol] + 5.2214e-06 prot_P97370 [cytosol] → ADP [cytosol] + H+ [cytosol] + K+ [cytosol] + Na+ [extracellular] + Pi [cytosol]. (No4), encoded by Atp1a1 and Atp1b3 and Fxyd2.
- pmet_MA-R05295 [cytosol] + 5.2214e-06 prot_Q04646 [cytosol] + 5.2214e-06 prot_P14231 [cytosol] + 5.2214e-06 prot_Q6PIE5 [cytosol] → ADP [cytosol] + H+ [cytosol] + K+ [cytosol] + Na+ [extracellular] + Pi [cytosol]. (No5), encoded by Atp1a2 and Atp1b2 and Fxyd2.
- pmet_MA-R05295 [cytosol] + 5.2214e-06 prot_P14094 [cytosol] + 5.2214e-06 prot_Q04646 [cytosol] + 5.2214e-06 prot_Q6PIC6 [cytosol] → ADP [cytosol] + H+ [cytosol] + K+ [cytosol] + Na+ [extracellular] + Pi [cytosol]. (No6), encoded by Atp1a3 and Atp1b1 and Fxyd2.
- pmet_MA-R05295 [cytosol] + 5.2214e-06 prot_Q04646 [cytosol] + 5.2214e-06 prot_Q8VDN2 [cytosol] + 5.2214e-06 prot_Q99ME6 [cytosol] → ADP [cytosol] + H+ [cytosol] + K+ [cytosol] + Na+ [extracellular] + Pi [cytosol]. (No7), encoded by Atp1a1 and Atp1b4 and Fxyd2.
- pmet_MA-R05295 [cytosol] + 5.2214e-06 prot_Q04646 [cytosol] + 5.2214e-06 prot_Q6PIE5 [cytosol] + 5.2214e-06 prot_P97370 [cytosol] → ADP [cytosol] + H+ [cytosol] + K+ [cytosol] + Na+ [extracellular] + Pi [cytosol]. (No8), encoded by Atp1a2 and Atp1b3 and Fxyd2.
- pmet_MA-R05295 [cytosol] + 5.2214e-06 prot_Q04646 [cytosol] + 5.2214e-06 prot_P14231 [cytosol] + 5.2214e-06 prot_Q6PIC6 [cytosol] → ADP [cytosol] + H+ [cytosol] + K+ [cytosol] + Na+ [extracellular] + Pi [cytosol]. (No9), encoded by Atp1a3 and Atp1b2 and Fxyd2.
- pmet_MA-R05295 [cytosol] + 5.2214e-06 prot_P14094 [cytosol] + 5.2214e-06 prot_Q04646 [cytosol] + 5.2214e-06 prot_Q9WV27 [cytosol] → ADP [cytosol] + H+ [cytosol] + K+ [cytosol] + Na+ [extracellular] + Pi [cytosol]. (No10), encoded by Atp1a4 and Atp1b1 and Fxyd2.
- pmet_MA-R05295 [cytosol] + 5.2214e-06 prot_Q04646 [cytosol] + 5.2214e-06 prot_Q6PIE5 [cytosol] + 5.2214e-06 prot_Q99ME6 [cytosol] → ADP [cytosol] + H+ [cytosol] + K+ [cytosol] + Na+ [extracellular] + Pi [cytosol]. (No11), encoded by Atp1a2 and Atp1b4 and Fxyd2.
- pmet_MA-R05295 [cytosol] + 5.2214e-06 prot_Q04646 [cytosol] + 5.2214e-06 prot_P97370 [cytosol] + 5.2214e-06 prot_Q6PIC6 [cytosol] → ADP [cytosol] + H+ [cytosol] + K+ [cytosol] + Na+ [extracellular] + Pi [cytosol]. (No12), encoded by Atp1a3 and Atp1b3 and Fxyd2.
- pmet_MA-R05295 [cytosol] + 5.2214e-06 prot_Q04646 [cytosol] + 5.2214e-06 prot_P14231 [cytosol] + 5.2214e-06 prot_Q9WV27 [cytosol] → ADP [cytosol] + H+ [cytosol] + K+ [cytosol] + Na+ [extracellular] + Pi [cytosol]. (No13), encoded by Atp1a4 and Atp1b2 and Fxyd2.
- pmet_MA-R05295 [cytosol] + 5.2214e-06 prot_Q04646 [cytosol] + 5.2214e-06 prot_Q6PIC6 [cytosol] + 5.2214e-06 prot_Q99ME6 [cytosol] → ADP [cytosol] + H+ [cytosol] + K+ [cytosol] + Na+ [extracellular] + Pi [cytosol]. (No14), encoded by Atp1a3 and Atp1b4 and Fxyd2.
- pmet_MA-R05295 [cytosol] + 5.2214e-06 prot_Q04646 [cytosol] + 5.2214e-06 prot_P97370 [cytosol] + 5.2214e-06 prot_Q9WV27 [cytosol] → ADP [cytosol] + H+ [cytosol] + K+ [cytosol] + Na+ [extracellular] + Pi [cytosol]. (No15), encoded by Atp1a4 and Atp1b3 and Fxyd2.
- pmet_MA-R05295 [cytosol] + 5.2214e-06 prot_Q04646 [cytosol] + 5.2214e-06 prot_Q99ME6 [cytosol] + 5.2214e-06 prot_Q9WV27 [cytosol] → ADP [cytosol] + H+ [cytosol] + K+ [cytosol] + Na+ [extracellular] + Pi [cytosol]. (No16), encoded by Atp1a4 and Atp1b4 and Fxyd2.
- ATP [cytosol] + H2O [cytosol] + 2 K+ [extracellular] + 3 Na+ [cytosol] → pmet_MA-R05429 [cytosol]. (arm), encoded by (Atp1a1 and Atp1b1 and Fxyd2) or (Atp1a1 and Atp1b2 and Fxyd2) or (Atp1a2 and Atp1b1 and Fxyd2) or (Atp1a1 and Atp1b3 and Fxyd2) or (Atp1a2 and Atp1b2 and Fxyd2) or (Atp1a3 and Atp1b1 and Fxyd2) or (Atp1a1 and Atp1b4 and Fxyd2) or (Atp1a2 and Atp1b3 and Fxyd2) or (Atp1a3 and Atp1b2 and Fxyd2) or (Atp1a4 and Atp1b1 and Fxyd2) or (Atp1a2 and Atp1b4 and Fxyd2) or (Atp1a3 and Atp1b3 and Fxyd2) or (Atp1a4 and Atp1b2 and Fxyd2) or (Atp1a3 and Atp1b4 and Fxyd2) or (Atp1a4 and Atp1b3 and Fxyd2) or (Atp1a4 and Atp1b4 and Fxyd2).
- 5.2214e-06 prot_P14094 [cytosol] + 5.2214e-06 prot_Q04646 [cytosol] + 5.2214e-06 prot_Q8VDN2 [cytosol] + pmet_MA-R05429 [cytosol] → ADP [cytosol] + H+ [cytosol] + 2 K+ [cytosol] + 3 Na+ [extracellular] + Pi [cytosol]. (No1), encoded by Atp1a1 and Atp1b1 and Fxyd2.
- 5.2214e-06 prot_Q04646 [cytosol] + 5.2214e-06 prot_Q8VDN2 [cytosol] + 5.2214e-06 prot_P14231 [cytosol] + pmet_MA-R05429 [cytosol] → ADP [cytosol] + H+ [cytosol] + 2 K+ [cytosol] + 3 Na+ [extracellular] + Pi [cytosol]. (No2), encoded by Atp1a1 and Atp1b2 and Fxyd2.
- 5.2214e-06 prot_P14094 [cytosol] + 5.2214e-06 prot_Q04646 [cytosol] + 5.2214e-06 prot_Q6PIE5 [cytosol] + pmet_MA-R05429 [cytosol] → ADP [cytosol] + H+ [cytosol] + 2 K+ [cytosol] + 3 Na+ [extracellular] + Pi [cytosol]. (No3), encoded by Atp1a2 and Atp1b1 and Fxyd2.
- 5.2214e-06 prot_Q04646 [cytosol] + 5.2214e-06 prot_Q8VDN2 [cytosol] + 5.2214e-06 prot_P97370 [cytosol] + pmet_MA-R05429 [cytosol] → ADP [cytosol] + H+ [cytosol] + 2 K+ [cytosol] + 3 Na+ [extracellular] + Pi [cytosol]. (No4), encoded by Atp1a1 and Atp1b3 and Fxyd2.
- 5.2214e-06 prot_Q04646 [cytosol] + 5.2214e-06 prot_P14231 [cytosol] + 5.2214e-06 prot_Q6PIE5 [cytosol] + pmet_MA-R05429 [cytosol] → ADP [cytosol] + H+ [cytosol] + 2 K+ [cytosol] + 3 Na+ [extracellular] + Pi [cytosol]. (No5), encoded by Atp1a2 and Atp1b2 and Fxyd2.
- 5.2214e-06 prot_P14094 [cytosol] + 5.2214e-06 prot_Q04646 [cytosol] + 5.2214e-06 prot_Q6PIC6 [cytosol] + pmet_MA-R05429 [cytosol] → ADP [cytosol] + H+ [cytosol] + 2 K+ [cytosol] + 3 Na+ [extracellular] + Pi [cytosol]. (No6), encoded by Atp1a3 and Atp1b1 and Fxyd2.
- 5.2214e-06 prot_Q04646 [cytosol] + 5.2214e-06 prot_Q8VDN2 [cytosol] + 5.2214e-06 prot_Q99ME6 [cytosol] + pmet_MA-R05429 [cytosol] → ADP [cytosol] + H+ [cytosol] + 2 K+ [cytosol] + 3 Na+ [extracellular] + Pi [cytosol]. (No7), encoded by Atp1a1 and Atp1b4 and Fxyd2.
- 5.2214e-06 prot_Q04646 [cytosol] + 5.2214e-06 prot_Q6PIE5 [cytosol] + 5.2214e-06 prot_P97370 [cytosol] + pmet_MA-R05429 [cytosol] → ADP [cytosol] + H+ [cytosol] + 2 K+ [cytosol] + 3 Na+ [extracellular] + Pi [cytosol]. (No8), encoded by Atp1a2 and Atp1b3 and Fxyd2.
- 5.2214e-06 prot_Q04646 [cytosol] + 5.2214e-06 prot_P14231 [cytosol] + 5.2214e-06 prot_Q6PIC6 [cytosol] + pmet_MA-R05429 [cytosol] → ADP [cytosol] + H+ [cytosol] + 2 K+ [cytosol] + 3 Na+ [extracellular] + Pi [cytosol]. (No9), encoded by Atp1a3 and Atp1b2 and Fxyd2.
- 5.2214e-06 prot_P14094 [cytosol] + 5.2214e-06 prot_Q04646 [cytosol] + 5.2214e-06 prot_Q9WV27 [cytosol] + pmet_MA-R05429 [cytosol] → ADP [cytosol] + H+ [cytosol] + 2 K+ [cytosol] + 3 Na+ [extracellular] + Pi [cytosol]. (No10), encoded by Atp1a4 and Atp1b1 and Fxyd2.
- 5.2214e-06 prot_Q04646 [cytosol] + 5.2214e-06 prot_Q6PIE5 [cytosol] + 5.2214e-06 prot_Q99ME6 [cytosol] + pmet_MA-R05429 [cytosol] → ADP [cytosol] + H+ [cytosol] + 2 K+ [cytosol] + 3 Na+ [extracellular] + Pi [cytosol]. (No11), encoded by Atp1a2 and Atp1b4 and Fxyd2.
- 5.2214e-06 prot_Q04646 [cytosol] + 5.2214e-06 prot_P97370 [cytosol] + 5.2214e-06 prot_Q6PIC6 [cytosol] + pmet_MA-R05429 [cytosol] → ADP [cytosol] + H+ [cytosol] + 2 K+ [cytosol] + 3 Na+ [extracellular] + Pi [cytosol]. (No12), encoded by Atp1a3 and Atp1b3 and Fxyd2.
- 5.2214e-06 prot_Q04646 [cytosol] + 5.2214e-06 prot_P14231 [cytosol] + 5.2214e-06 prot_Q9WV27 [cytosol] + pmet_MA-R05429 [cytosol] → ADP [cytosol] + H+ [cytosol] + 2 K+ [cytosol] + 3 Na+ [extracellular] + Pi [cytosol]. (No13), encoded by Atp1a4 and Atp1b2 and Fxyd2.
- 5.2214e-06 prot_Q04646 [cytosol] + 5.2214e-06 prot_Q6PIC6 [cytosol] + 5.2214e-06 prot_Q99ME6 [cytosol] + pmet_MA-R05429 [cytosol] → ADP [cytosol] + H+ [cytosol] + 2 K+ [cytosol] + 3 Na+ [extracellular] + Pi [cytosol]. (No14), encoded by Atp1a3 and Atp1b4 and Fxyd2.
- 5.2214e-06 prot_Q04646 [cytosol] + 5.2214e-06 prot_P97370 [cytosol] + 5.2214e-06 prot_Q9WV27 [cytosol] + pmet_MA-R05429 [cytosol] → ADP [cytosol] + H+ [cytosol] + 2 K+ [cytosol] + 3 Na+ [extracellular] + Pi [cytosol]. (No15), encoded by Atp1a4 and Atp1b3 and Fxyd2.
- 5.2214e-06 prot_Q04646 [cytosol] + 5.2214e-06 prot_Q99ME6 [cytosol] + 5.2214e-06 prot_Q9WV27 [cytosol] + pmet_MA-R05429 [cytosol] → ADP [cytosol] + H+ [cytosol] + 2 K+ [cytosol] + 3 Na+ [extracellular] + Pi [cytosol]. (No16), encoded by Atp1a4 and Atp1b4 and Fxyd2.
- FAD → pmet_MA-R06512 in the cytosol. (arm), encoded by Mtmr1 or Mtmr2 or Mtmr6 or Mtrex or Phpt1 or Plpp1 or Plpp2 or Plpp3 or Sgpp1 or Sgpp2 or Trnt1.
- 0.00023148 prot_Q9Z2C4 [cytosol] + pmet_MA-R06512 [cytosol] → FAD [extracellular]. (No1), encoded by Mtmr1.
- 0.00023148 prot_Q9Z2D1 [cytosol] + pmet_MA-R06512 [cytosol] → FAD [extracellular]. (No2), encoded by Mtmr2.
- 0.00023148 prot_Q8VE11 [cytosol] + pmet_MA-R06512 [cytosol] → FAD [extracellular]. (No3), encoded by Mtmr6.
- pmet_MA-R06512 [cytosol] + 6.598e-06 prot_Q9CZU3 [cytosol] → FAD [extracellular]. (No4), encoded by Mtrex.
- 8.3417e-09 prot_Q9DAK9 [cytosol] + pmet_MA-R06512 [cytosol] → FAD [extracellular]. (No5), encoded by Phpt1.
- 7.8468e-07 prot_Q61469 [cytosol] + pmet_MA-R06512 [cytosol] → FAD [extracellular]. (No6), encoded by Plpp1.
- 7.8468e-07 prot_Q9DAX2 [cytosol] + pmet_MA-R06512 [cytosol] → FAD [extracellular]. (No7), encoded by Plpp2.
- 7.8468e-07 prot_Q99JY8 [cytosol] + pmet_MA-R06512 [cytosol] → FAD [extracellular]. (No8), encoded by Plpp3.
- 0.00023148 prot_Q9JI99 [cytosol] + pmet_MA-R06512 [cytosol] → FAD [extracellular]. (No9), encoded by Sgpp1.
- 0.00023148 prot_Q810K3 [cytosol] + pmet_MA-R06512 [cytosol] → FAD [extracellular]. (No10), encoded by Sgpp2.
- pmet_MA-R06512 [cytosol] + 0.0030864 prot_Q8K1J6 [cytosol] → FAD [extracellular]. (No11), encoded by Trnt1.
- retinol → pmet_MA-R06628 in the extracellular. (arm), encoded by (Rbp1 and Rbp4 and Stra6) or (Rbp2 and Rbp4 and Stra6).
- 0.0084175 prot_Q7TNF8 [cytosol] + 0.0084175 prot_Q00724 [cytosol] + pmet_MA-R06628 [extracellular] + 0.0084175 prot_O70491 [cytosol] → retinol [cytosol]. (No1), encoded by Rbp1 and Rbp4 and Stra6.
- retinol [cytosol] → retinol [endoplasmic reticulum]. MA-R06629, no gene assigned.
- retinol [endoplasmic reticulum] → retinol [cytosol]. (reversible), no gene assigned.
- 0.0084175 prot_Q3UXZ9 [cytosol] + 0.0084175 prot_Q00724 [cytosol] + pmet_MA-R06628 [extracellular] + 0.0084175 prot_O70491 [cytosol] → retinol [cytosol]. (No2), encoded by Rbp2 and Rbp4 and Stra6.
- ATP [cytosol] + H2O [cytosol] + K+ [extracellular] → pmet_MA-R08892 [cytosol]. (arm), encoded by (Atp12a and Atp4b) or (Atp4a and Atp4b).
- 5.2214e-06 prot_P14094 + pmet_MA-R08892 + 5.2214e-06 prot_Q9Z1W8 → ADP + H+ + K+ + Pi in the cytosol. (No1), encoded by Atp12a and Atp4b.
- 5.2214e-06 prot_P14094 + pmet_MA-R08892 + 5.2214e-06 prot_Q64436 → ADP + H+ + K+ + Pi in the cytosol. (No2), encoded by Atp4a and Atp4b.
- Fe3+ → pmet_MA-R09196 in the extracellular. (arm), encoded by Heph or Slc40a1.
- pmet_MA-R09196 [extracellular] + 1.292e-06 prot_Q9Z0Z4 [cytosol] → Fe3+ [cytosol]. (No1), encoded by Heph.
- pmet_MA-R09196 [extracellular] + 1.292e-06 prot_Q9JHI9 [cytosol] → Fe3+ [cytosol]. (No2), encoded by Slc40a1.
- GDP [cytosol] + GTP [mitochondria] → pmet_MA-R04843 [cytosol]. (arm), encoded by Aldh1a3 or Aldh3a1 or Aldh3b2.
- 5.787e-05 prot_Q9JHW9 [cytosol] + pmet_MA-R04843 [cytosol] → GDP [mitochondria] + GTP [cytosol]. (No1), encoded by Aldh1a3.
- 7.9139e-06 prot_P47739 [cytosol] + pmet_MA-R04843 [cytosol] → GDP [mitochondria] + GTP [cytosol]. (No2), encoded by Aldh3a1.
- 4.1152e-06 prot_E9Q3E1 [cytosol] + pmet_MA-R04843 [cytosol] → GDP [mitochondria] + GTP [cytosol]. (No3), encoded by Aldh3b2.
- L-3-amino-isobutanoate [mitochondria] + 2.1044e-05 prot_P61922 [cytosol] → L-3-amino-isobutanoate [cytosol]. (No1), encoded by Abat.
- L-3-amino-isobutanoate [cytosol] → L-3-amino-isobutanoate [extracellular]. MA-R08090, no gene assigned.
- L-3-amino-isobutanoate [extracellular] + 2 Na+ [extracellular] → L-3-amino-isobutanoate [cytosol] + 2 Na+ [cytosol]. 3-Amino-Isobutyrate Transport, Sodium Symport, no gene assigned.